GCA_000156175.1 (dienerlab/2026_strain_course): pyrimidine ribonucleosides degradation
Organism: an organism or community that the file does not name
5 reactions and 2 genes.

- Phosphate + Uridine <=> Uracil + Ribose 1-phosphate in the cytosol. Uridine:phosphate alpha-D-ribosyltransferase (EC 2.4.2.2, 2.4.2.4), encoded by GG692711_1_82. KEGG R01876; MetaNetX MNXR103377.
- Phosphate + Deoxyuridine <=> Uracil + deoxyribose-1-phosphate in the cytosol. deoxyuridine:orthophosphate 2-deoxy-D-ribosyltransferase (EC 2.4.2.2, 2.4.2.4), encoded by GG692711_1_76 or GG692711_1_82. KEGG R02484; MetaNetX MNXR97818.
- Phosphate + Cytidine <=> Ribose 1-phosphate + Cytosine in the cytosol. Cytidine:orthophosphate alpha-D-ribosyltransferase (EC 2.4.2.2, 2.4.2.4), encoded by GG692711_1_82. KEGG R02296; MetaNetX MNXR103376.
- Ribose 1-phosphate + 5-FU <=> Phosphate + 5-Fluorouridine in the cytosol. 5-fluorouridine:phosphate alpha-D-ribosyltransferase (EC 2.4.2.3, 2.4.2.2), encoded by GG692711_1_82. KEGG R08229; MetaNetX MNXR111790.
- Phosphate + N-D-Ribosylpyrimidine => H+ + Ribose 1-phosphate + Pyrimidine in the cytosol. Pyrimidine-nucleoside:orthophosphate alpha-D-ribosyltransferase (EC 2.4.2.2, 2.4.2.4), encoded by GG692711_1_82. KEGG R02298; MetaNetX MNXR107431.

Genes: GG692711_1_82, GG692711_1_76